Organism: Escherichia coli O157:H7 str. TW14359
Category: Metabolite Pathway / Metabolic
Propagated by homology from SMP0000795

Summary:
Lysine is an essential amino acid used in protein synthesis. Lysine can be transported into the cell by probable cadaverine (also known as lysine antiporter). Once inside the cell, lysine is decarboxylated by lysine decarboxylase to cadaverine. Cadaverine can then exit the cell via the same type of transporter as lysine (probable cadaverine). Alternatively, lysine can be produced during lysine biosynthesis (from aspartic acid) inside the cell and used in the same pathway.

References:
PMID 9226257, PMID 9339543, PMID 9278503, PMID 1556085, PMID 7610040, PMID 1370290

Pathway: Lysine Degradation (SMP0384069)